AGORA2 Pseudomonas aeruginosa ATCC 14886: Nucleotide salvage pathway
Organism: Pseudomonas aeruginosa ATCC 14886
5 reactions and 9 genes.
Reactions are grouped by the subsystem they have in other AGORA2 strains.

reaction | equation | compartment | EC | gene rule | PMID
ADPT: Adenine Phosphoribosyltransferase | Adenine + 5-Phospho-alpha-D-ribose 1-diphosphate => AMP + Diphosphate | cytoplasm | 2.4.2.7, 2.4.2.8 | WP_003087259.1 or PABE171_RS04375 | -
GUAPRT: Guanine Phosphoribosyltransferase | Guanine + 5-Phospho-alpha-D-ribose 1-diphosphate => GMP + Diphosphate | cytoplasm | 2.4.2.22, 2.4.2.7, 2.4.2.8 | PABE171_RS25540 or WP_003099341.1 | -
HXPRT: Hypoxanthine Phosphoribosyltransferase (Hypoxanthine) | Hypoxanthine + 5-Phospho-alpha-D-ribose 1-diphosphate => IMP + Diphosphate | cytoplasm | 2.4.2.8 | PABE171_RS25540 or WP_003099341.1 | -
UCCL: Uracil-5-carboxylate carboxy-lyase | H+ + Uracil 5-carboxylate <=> CO2 + uracil | cytoplasm | - | PABE171_RS27325 or WP_003099962.1 | -
UPPRT: uracil phosphoribosyltransferase | 5-Phospho-alpha-D-ribose 1-diphosphate + uracil => Diphosphate + UMP | cytoplasm | 2.4.2.9 | (PABE171_RS02205 or WP_003094968.1 or PABE171_RS25545) and PABE171_RS02205 | -